B_thetaiotaomicron_VPI5482 (cumbof/muODE): L-arginine biosynthesis II (acetyl cycle)
Organism: an organism or community that the file does not name
8 reactions and 8 genes.

- H2O + 2 ATP + L-Glutamine + H2CO3 => 2 H+ + 2 ADP + Phosphate + L-Glutamate + Carbamoylphosphate in the cytosol. hydrogen-carbonate:L-glutamine amido-ligase (ADP-forming, carbamate-phosphorylating) (EC 6.3.5.5), encoded by (NC_004663_1_3970 or NC_004663_1_566) and NC_004663_1_565. KEGG R00575; MetaNetX MNXR96485.
- L-Glutamate + Acetyl-CoA => H+ + CoA + N-Acetyl-L-glutamate in the cytosol. Acetyl-CoA:L-glutamate N-acetyltransferase (EC 2.3.1.1), encoded by NC_004663_1_3826. KEGG R00259; MetaNetX MNXR95259.
- ATP + N-Acetyl-L-glutamate <=> ADP + n-acetylglutamyl-phosphate in the cytosol. ATP:N-acetyl-L-glutamate 5-phosphotransferase (EC 2.7.2.8), encoded by NC_004663_1_3481. KEGG R02649; MetaNetX MNXR95256.
- Phosphate + NADP + 2-Acetamido-5-oxopentanoate <=> H+ + NADPH + n-acetylglutamyl-phosphate in the cytosol. N-acetyl-L-glutamate-5-semialdehyde:NADP+ 5-oxidoreductase (phosphrylating) (EC 1.2.1.38), encoded by NC_004663_1_3860. KEGG R03443; MetaNetX MNXR95530.
- 2-Oxoglutarate + N-Acetylornithine <=> L-Glutamate + 2-Acetamido-5-oxopentanoate in the cytosol. N2-Acetyl-L-ornithine:2-oxoglutarate aminotransferase (EC 2.6.1.11), encoded by NC_004663_1_3859. KEGG R02283; MetaNetX MNXR95388.
- ATP + L-Aspartate + Citrulline => 2 H+ + AMP + PPi + L-Argininosuccinate in the cytosol. L-Citrulline:L-aspartate ligase (AMP-forming) (EC 6.3.4.5), encoded by NC_004663_1_3861. MetaNetX MNXR95949.
- L-Argininosuccinate <=> Fumarate + L-Arginine in the cytosol. 2-(Nomega-L-arginino)succinate arginine-lyase (fumarate-forming) (EC 4.3.2.1), encoded by NC_004663_1_3826. MetaNetX MNXR95948.
- 2 ATP + H2CO3 + NH3 => 2 H+ + 2 ADP + Phosphate + Carbamoylphosphate in the cytosol. rxn07456 (EC 6.3.5.5), encoded by (NC_004663_1_3970 or NC_004663_1_566) and NC_004663_1_565. KEGG R07641; MetaNetX MNXR96486.